AGORA2 Streptococcus pneumoniae SP23 BS72: Pyrimidine synthesis
Organism: Streptococcus pneumoniae SP23 BS72
22 reactions and 14 genes.

1. Carbamoyl-Phosphate Synthase (Glutamine-Hydrolysing) (CBPS), EC 6.3.5.5
   2 ATP + L-glutamine + H2O + Bicarbonate -> 2 ADP + Carbamoyl phosphate + L-glutamate + 2 H+ + phosphate  (cytosol)
   Genes: 406563.4.390_1.peg or 406563.4.391_4.peg

2. aspartate carbamoyltransferase (ASPCT), EC 2.1.3.2
   L-aspartate + Carbamoyl phosphate -> N-Carbamoyl-L-aspartate + H+ + phosphate  (cytosol)
   Genes: 406563.4.392_5.peg

3. Dihydroorotase (DHORTS), EC 3.5.2.3
   (S)-dihydroorotate + H2O <-> N-Carbamoyl-L-aspartate + H+  (cytosol)
   Genes: 406563.4.2082_6.peg

4. CTP Synthase (Glutamine) (CTPS2), EC 6.3.4.2
   ATP + L-glutamine + H2O + UTP -> ADP + CTP + L-glutamate + 2 H+ + phosphate  (cytosol)
   Genes: 406563.4.2053_19.peg

5. Fumarate dependent DHORD (DHORDfum), EC 1.3.98.1
   (S)-dihydroorotate + Fumarate -> Orotate + Succinate  (cytosol)
   Genes: 406563.4.1354_9.peg

6. Orotidine-5-phosphate pyrophosphate phosphoribosyltransferase (OROTPT), EC 2.4.2.10
   Orotate + 5-Phospho-alpha-D-ribose 1-diphosphate -> Orotidine 5-phosphate + Diphosphate  (cytosol)
   Genes: 406563.4.949_13.peg

7. Orotidine-5-Phosphate Decarboxylase (OMPDC), EC 4.1.1.23
   H+ + Orotidine 5-phosphate -> CO2 + UMP  (cytosol)
   Genes: 406563.4.948_14.peg

8. Uridine Kinase (ATP:Uridine) (URIK1), EC 2.7.1.213, 2.7.1.48
   ATP + Uridine -> ADP + H+ + UMP  (cytosol)
   Genes: CGSSP23BS72_RS14360

9. cytidine kinase (dCTP:Cytidine) (URIK10), EC 2.7.1.48
   Cytidine + dCTP -> CMP + dCDP + H+  (cytosol)
   Genes: CGSSP23BS72_RS14360

10. cytidine kinase (dUTP:Cytidine) (URIK11), EC 2.7.1.48
   Cytidine + dUTP -> CMP + dUDP + H+  (cytosol)
   Genes: CGSSP23BS72_RS14360

11. cytidine kinase (dATP:Cytidine) (URIK12), EC 2.7.1.48
   Cytidine + dATP -> CMP + dADP + H+  (cytosol)
   Genes: CGSSP23BS72_RS14360

12. cytidine kinase (dGTP:Cytidine) (URIK13), EC 2.7.1.48
   Cytidine + dGTP -> CMP + dGDP + H+  (cytosol)
   Genes: CGSSP23BS72_RS14360

13. cytidine kinase (dTTP:Cytidine) (URIK14), EC 2.7.1.48
   Cytidine + dTTP -> CMP + dTDP + H+  (cytosol)
   Genes: CGSSP23BS72_RS14360

14. uridine kinase (GTP:Uridine) (URIK2), EC 2.7.1.48
   GTP + Uridine -> GDP + H+ + UMP  (cytosol)
   Genes: CGSSP23BS72_RS14360

15. uridine kinase (ITP:Uridine) (URIK3), EC 2.7.1.48
   ITP(3-) + Uridine -> H+ + IDP(3-) + UMP  (cytosol)
   Genes: CGSSP23BS72_RS14360

16. uridine kinase (UTP:Uridine) (URIK4), EC 2.7.1.48
   Uridine + UTP -> H+ + UDP + UMP  (cytosol)
   Genes: CGSSP23BS72_RS14360

17. uridine kinase (dCTP:Uridine) (URIK5), EC 2.7.1.48
   dCTP + Uridine -> dCDP + H+ + UMP  (cytosol)
   Genes: CGSSP23BS72_RS14360

18. uridine kinase (dUTP:Uridine) (URIK6), EC 2.7.1.48
   dUTP + Uridine -> dUDP + H+ + UMP  (cytosol)
   Genes: CGSSP23BS72_RS14360

19. uridine kinase (dATP:Uridine) (URIK7), EC 2.7.1.48
   dATP + Uridine -> dADP + H+ + UMP  (cytosol)
   Genes: CGSSP23BS72_RS14360

20. uridine kinase (dGTP:Uridine) (URIK8), EC 2.7.1.48
   dGTP + Uridine -> dGDP + H+ + UMP  (cytosol)
   Genes: CGSSP23BS72_RS14360

21. uridine kinase (dTTP:Uridine) (URIK9), EC 2.7.1.48
   dTTP + Uridine -> dTDP + H+ + UMP  (cytosol)
   Genes: CGSSP23BS72_RS14360

22. yUMP synthetase (YUMPS), EC 4.2.1.70
   alpha-D-Ribose 5-phosphate + uracil <-> H2O + Pseudouridine 5-phosphate  (cytosol)
   Genes: (CGSSP23BS72_RS18845 and CGSSP23BS72_RS14375) or (unknown gene and CGSSP23BS72_RS22635 and (CGSSP23BS72_RS17205 or CGSSP23BS72_RS13760) and unknown genes